One subsystem of RPMI_8226 (SysBioChalmers/EnzymeConstrained_humanModels), a genome-scale metabolic model of Homo sapiens: 35 reactions and 13 genes.

- H2O + 2 NAD+ + UDP-glucose → 3 H+ + 2 NADH + UDP-glucuronate in the cytosol. HMR_4122 (EC 1.1.1.22), encoded by UGDH. PMID 9737970, 9850599.
- H2O + trehalose → 2 glucose in the extracellular. HMR_4837 (EC 3.2.1.28), encoded by PGGHG. PMID 5125320, 8222277, 8773341, 9427547.
- UDP-glucose → UDP + glycogen in the cytosol. HMR_9727 (EC 2.4.1.11), encoded by GYS1 or PPP1R3B.
- H2O + maltodecaose → fructose + maltononaose in the cytosol. HMR_8568 (EC 3.2.1.1), encoded by AMY2B.
- 2 H2O + maltononaose → 2 fructose + maltoheptaose in the cytosol. Alpha-Amylase (EC 3.2.1.1), encoded by AMY2B.
- H2O + maltoheptaose → fructose + maltohexaose in the cytosol. Alpha-Amylase (EC 3.2.1.1), encoded by AMY2B.
- H2O + maltohexaose → fructose + maltopentaose in the cytosol. Alpha-Amylase (EC 3.2.1.1), encoded by AMY2B.
- H2O + maltopentaose → fructose + maltotetraose in the cytosol. Alpha-Amylase (EC 3.2.1.1), encoded by AMY2B.
- H2O + maltotetraose → fructose + maltotriose in the cytosol. Alpha-Amylase (EC 3.2.1.1), encoded by AMY2B.
- H2O + maltotriose → glucose + maltose in the cytosol. HMR_8591 (EC 3.2.1.20), encoded by GANC.
- H2O + maltose → 2 fructose in the cytosol. Alpha-Amylase (EC 3.2.1.1), encoded by AMY2B.
- H2O + maltose → 2 glucose in the cytosol. HMR_8587 (EC 3.2.1.20), encoded by GANC.
- H2O + maltotriose → fructose + maltose in the cytosol. Alpha-Amylase (EC 3.2.1.1), encoded by AMY2B.
- H2O + maltodecaose → glucose + maltononaose in the extracellular. HMR_8569 (EC 3.2.1.1), encoded by AMY2B.
- 2 H2O + maltononaose → 2 glucose + maltoheptaose in the extracellular. Alpha-Amylase (EC 3.2.1.1), encoded by AMY2B.
- H2O + maltoheptaose → glucose + maltohexaose in the extracellular. Alpha-Amylase (EC 3.2.1.1), encoded by AMY2B.
- H2O + maltohexaose → glucose + maltopentaose in the extracellular. Alpha-Amylase (EC 3.2.1.1), encoded by AMY2B.
- H2O + maltopentaose → glucose + maltotetraose in the extracellular. Alpha-Amylase (EC 3.2.1.1), encoded by AMY2B.
- H2O + maltotetraose → glucose + maltotriose in the extracellular. Alpha-Amylase (EC 3.2.1.1), encoded by AMY2B.
- H2O + maltotriose → glucose + maltose in the extracellular. HMR_8581 (EC 3.2.1.1), encoded by AMY2B.
- H2O + maltose → 2 glucose in the extracellular. HMR_3989 (EC 3.2.1.20), encoded by CAPN3 or GAA or GANC. PMID 1885588, 2141837, 3128290, 6362728, 7358666.
- H2O + maltotriose → glucose + maltose in the lysosome. HMR_8592 (EC 3.2.1.20), encoded by GAA.
- H2O + maltose → 2 glucose in the lysosome. HMR_8589 (EC 3.2.1.20), encoded by GAA.
- 8 H2O + glycogenin G4G7 → 8 glucose + Glycogen, Structure 4 (Glycogenin-1,6-{2[1,4-Glc], [1,4-Glc]}) in the extracellular. Alpha-Amylase, Extracellular (Glygn2 -> Glygn4) (EC 3.2.1.1), encoded by SLC3A2 or AMY2B.
- H2O + trehalose → 2 glucose in the cytosol. Alpha, Alpha-Trehalase (EC 3.2.1.28), encoded by PGGHG.
- glycogenin + 8 UDP-glucose → glycogenin G8 + 8 UDP in the cytosol. HMR_5395 (EC 2.4.1.186), encoded by GYG1. PMID 12133002, 4475632, 5810070.
- glycogenin G8 + 3 UDP-glucose → glycogenin G11 + 3 UDP in the cytosol. HMR_5396 (EC 2.4.1.11), encoded by GYS1 or GYG1. PMID 12133002, 4475632, 5810070.
- glycogenin G11 → glycogenin G4G7 in the cytosol. HMR_5397 (EC 2.4.1.18), encoded by GBE1. PMID 12133002, 4475632, 5810070.
- glycogenin G4G7 + 3 Pi → 3 glucose-1-phosphate + glycogenin G4G4 in the cytosol. HMR_5398 (EC 2.4.1.1), encoded by PYGB. PMID 12133002, 4475632, 5810070.
- glycogenin G4G4 → glycogenin G7G1 in the cytosol. HMR_5399 (EC 2.4.1.25), encoded by AGL. PMID 12133002, 4475632, 5810070.
- glycogenin G7G1 + H2O → glucose + glycogenin G7 in the cytosol. HMR_5400 (EC 3.2.1.33), encoded by AGL. PMID 12133002, 4475632, 5810070.
- glycogenin G7 + 7 Pi → 7 glucose-1-phosphate + glycogenin in the cytosol. HMR_5401 (EC 2.4.1.1), encoded by PYGB. PMID 12133002, 4475632, 5810070.
- glycogenin G7 + 7 H2O → 7 glucose + Tyr-194 Of Apo-Glycogenin Protein (Primer For Glycogen Synthesis) in the cytosol. Glycogen Phosphorylase (Amyls -> Glc-D) (EC 2.4.1.1), encoded by PYGB. PMID 3346228.
- 8 UDP-glucose + Tyr-194 Of Apo-Glycogenin Protein (Primer For Glycogen Synthesis) → glycogenin + 8 H+ + 8 UDP in the cytosol. Glycogenin Self-Glucosylation, encoded by GYS1 and GYG1. PMID 15238248, 8602861, 9857012.
- glycogenin G4G4 + H2O → glucose + glycogenin G7 in the cytosol. Glycogen Debranching Enzyme (EC 3.2.1.33), encoded by AGL. PMID 1374391.

Genes: CAPN3, GAA, GANC, UGDH, PGGHG, GYG1, GYS1, PPP1R3B, GBE1, PYGB, AGL, AMY2B, SLC3A2

Subsystem: Starch and sucrose metabolism